# Glycolysis / Gluconeogenesis - Rhodococcus pyridinivorans TG9
KEGG pathway rby00010
Organism: Rhodococcus pyridinivorans TG9 (Prokaryotes > Bacteria > Actinomycetota > Rhodococcus)
The steps and any description are KEGG's general ones. This genome's genes are matched to them by orthology.
Class: Metabolism > Carbohydrate metabolism

Glycolysis is the process of converting glucose into pyruvate and generating small amounts of ATP (energy) and NADH (reducing power). It is a central pathway that produces important precursor metabolites: six-carbon compounds of glucose-6P and fructose-6P and three-carbon compounds of glycerone-P, glyceraldehyde-3P, glycerate-3P, phosphoenolpyruvate, and pyruvate. Acetyl-CoA, another important precursor metabolite, is produced by oxidative decarboxylation of pyruvate. When the enzyme genes of this pathway are examined in completely sequenced genomes, the reaction steps of three-carbon compounds from glycerone-P to pyruvate form a conserved core module, which is found in almost all organisms and which sometimes contains operon structures in bacterial genomes. Gluconeogenesis is a synthesis pathway of glucose from noncarbohydrate precursors. It is essentially a reversal of glycolysis with minor variations of alternative paths.

Glycolysis (Embden-Meyerhof pathway), glucose => pyruvate (module M00001, complete in this genome)
1. alpha-D-Glucose => alpha-D-Glucose 6-phosphate. ATP + alpha-D-Glucose <=> ADP + alpha-D-Glucose 6-phosphate (R01786, EC 2.7.1.2). Catalysed by glucokinase: CEJ39_22460, CEJ39_16535. Alternatively: Polyphosphate + alpha-D-Glucose <=> Polyphosphate + alpha-D-Glucose 6-phosphate (R02189, EC 2.7.1.63). Catalysed by polyphosphate glucokinase: CEJ39_12530.
2. alpha-D-Glucose 6-phosphate <=> D-Fructose 6-phosphate (R13199, EC 5.3.1.9). Catalysed by glucose-6-phosphate isomerase: CEJ39_22920.
3. D-Fructose 6-phosphate => D-Fructose 1,6-bisphosphate. ATP + D-Fructose 6-phosphate <=> ADP + D-Fructose 1,6-bisphosphate (R00756, EC 2.7.1.11). Catalysed by 6-phosphofructokinase 2: CEJ39_13165; ATP-dependent phosphofructokinase / diphosphate-dependent phosphofructokinase: CEJ39_17690.
4. D-Fructose 1,6-bisphosphate <=> Glycerone phosphate + D-Glyceraldehyde 3-phosphate (R01068, EC 4.1.2.13). Catalysed by fructose-bisphosphate aldolase, class II: CEJ39_21390.
5. Glycerone phosphate <=> D-Glyceraldehyde 3-phosphate. D-Glyceraldehyde 3-phosphate <=> Glycerone phosphate (R01015, EC 5.3.1.1). Catalysed by triosephosphate isomerase (TIM): CEJ39_13235.
6. D-Glyceraldehyde 3-phosphate <=> 3-Phospho-D-glyceroyl phosphate. D-Glyceraldehyde 3-phosphate + Orthophosphate + NAD+ <=> 3-Phospho-D-glyceroyl phosphate + NADH + H+ (R01061, EC 1.2.1.12, 1.2.1.59). Catalysed by glyceraldehyde 3-phosphate dehydrogenase (phosphorylating): gap (CEJ39_13225), gap (CEJ39_14285); glyceraldehyde-3-phosphate dehydrogenase (NAD(P)+) (phosphorylating): CEJ39_01370. Alternatively: D-Glyceraldehyde 3-phosphate + Orthophosphate + NADP+ <=> 3-Phospho-D-glyceroyl phosphate + NADPH + H+ (R01063, EC 1.2.1.59). Catalysed by glyceraldehyde-3-phosphate dehydrogenase (NAD(P)+) (phosphorylating): CEJ39_01370.
7. 3-Phospho-D-glyceroyl phosphate <=> 3-Phospho-D-glycerate. ATP + 3-Phospho-D-glycerate <=> ADP + 3-Phospho-D-glyceroyl phosphate (R01512, EC 2.7.2.3). Catalysed by phosphoglycerate kinase: pgk (CEJ39_13230).
8. 3-Phospho-D-glycerate <=> 2-Phospho-D-glycerate. 2-Phospho-D-glycerate <=> 3-Phospho-D-glycerate (R01518, EC 5.4.2.11). Catalysed by 2,3-bisphosphoglycerate-dependent phosphoglycerate mutase: CEJ39_20335.
9. 2-Phospho-D-glycerate <=> Phosphoenolpyruvate. 2-Phospho-D-glycerate <=> Phosphoenolpyruvate + H2O (R00658, EC 4.2.1.11). Catalysed by enolase 1/2/3: CEJ39_08170.
10. Phosphoenolpyruvate => Pyruvate. ATP + Pyruvate <=> ADP + Phosphoenolpyruvate (R00200, EC 2.7.1.40). Catalysed by pyruvate kinase: pyk (CEJ39_15965).

Gluconeogenesis, oxaloacetate => fructose-6P (module M00003, complete in this genome)
1. Oxaloacetate => Phosphoenolpyruvate. GTP + Oxaloacetate <=> GDP + Phosphoenolpyruvate + CO2 (R00431, EC 4.1.1.32). Catalysed by phosphoenolpyruvate carboxykinase (GTP): CEJ39_22515. Alternatively: ITP + Oxaloacetate <=> IDP + Phosphoenolpyruvate + CO2 (R00726, EC 4.1.1.32). Catalysed by phosphoenolpyruvate carboxykinase (GTP): CEJ39_22515.
2. Phosphoenolpyruvate <=> 2-Phospho-D-glycerate. Reaction R00658 (CEJ39_08170), as in step 9 of module M00001.
3. 2-Phospho-D-glycerate <=> 3-Phospho-D-glycerate. Reaction R01518 (CEJ39_20335), as in step 8 of module M00001.
4. 3-Phospho-D-glycerate <=> 3-Phospho-D-glyceroyl phosphate. Reaction R01512 (pgk), as in step 7 of module M00001.
5. 3-Phospho-D-glyceroyl phosphate <=> D-Glyceraldehyde 3-phosphate. Reaction R01061 (gap, CEJ39_01370), as in step 6 of module M00001. Alternatively: Reaction R01063 (CEJ39_01370), as in step 6 of module M00001.
6. D-Glyceraldehyde 3-phosphate <=> Glycerone phosphate. Reaction R01015 (CEJ39_13235), as in step 5 of module M00001.
7. Glycerone phosphate + D-Glyceraldehyde 3-phosphate <=> D-Fructose 1,6-bisphosphate. Reaction R01068 (CEJ39_21390), as in step 4 of module M00001.
8. D-Fructose 1,6-bisphosphate => D-Fructose 6-phosphate. D-Fructose 1,6-bisphosphate + H2O <=> D-Fructose 6-phosphate + Orthophosphate (R00762, EC 3.1.3.11). Catalysed by fructose-1,6-bisphosphatase II: glpX (CEJ39_08400).

Pyruvate oxidation, pyruvate => acetyl-CoA (module M00307, complete in this genome)
1. Pyruvate + Thiamin diphosphate => 2-(alpha-Hydroxyethyl)thiamine diphosphate. Pyruvate + Thiamin diphosphate <=> 2-(alpha-Hydroxyethyl)thiamine diphosphate + CO2 (R00014, EC 1.2.4.1). Catalysed by pyruvate dehydrogenase E1 component: aceE (CEJ39_16995).
2. 2-(alpha-Hydroxyethyl)thiamine diphosphate + Enzyme N6-(lipoyl)lysine <=> [Dihydrolipoyllysine-residue acetyltransferase] S-acetyldihydrolipoyllysine + Thiamin diphosphate (R03270, EC 1.2.4.1). Catalysed by pyruvate dehydrogenase E1 component: aceE.
3. [Dihydrolipoyllysine-residue acetyltransferase] S-acetyldihydrolipoyllysine <=> Acetyl-CoA + Enzyme N6-(dihydrolipoyl)lysine. Acetyl-CoA + Enzyme N6-(dihydrolipoyl)lysine <=> CoA + [Dihydrolipoyllysine-residue acetyltransferase] S-acetyldihydrolipoyllysine (R02569, EC 2.3.1.12). Catalysed by pyruvate dehydrogenase E2 component (dihydrolipoyllysine-residue acetyltransferase): sucB (CEJ39_16690).
- Alternative to steps 1-3: Pyruvate => Acetyl-CoA. Pyruvate + CoA + NAD+ <=> Acetyl-CoA + CO2 + NADH + H+ (R00209, EC 1.2.1.104). Catalysed by pyruvate dehydrogenase E1 component: aceE; dihydrolipoyl dehydrogenase: lpdA (CEJ39_20725); pyruvate dehydrogenase E2 component (dihydrolipoyllysine-residue acetyltransferase): sucB. Alternatively: 2 Reduced ferredoxin + Acetyl-CoA + CO2 + 2 H+ <=> 2 Oxidized ferredoxin + Pyruvate + CoA (R01196, EC 1.2.7.11). Catalysed by 2-oxoglutarate/2-oxoacid ferredoxin oxidoreductase subunit alpha: CEJ39_22735; 2-oxoglutarate/2-oxoacid ferredoxin oxidoreductase subunit beta: CEJ39_22730.
4. Enzyme N6-(dihydrolipoyl)lysine <=> Enzyme N6-(lipoyl)lysine. Enzyme N6-(dihydrolipoyl)lysine + NAD+ <=> Enzyme N6-(lipoyl)lysine + NADH + H+ (R07618, EC 1.8.1.4). Catalysed by dihydrolipoyl dehydrogenase: lpdA.

Further reactions
- beta-D-Glucose => beta-D-Glucose 6-phosphate. ATP + beta-D-Glucose <=> ADP + beta-D-Glucose 6-phosphate (R01600, EC 2.7.1.2). Catalysed by glucokinase: CEJ39_22460, CEJ39_16535.
- beta-D-Glucose => beta-D-Glucose 6-phosphate. Polyphosphate + beta-D-Glucose <=> Polyphosphate + beta-D-Glucose 6-phosphate (R02187, EC 2.7.1.63). Catalysed by polyphosphate glucokinase: CEJ39_12530.
- alpha-D-Glucose 6-phosphate <=> beta-D-Glucose 6-phosphate (R02739, EC 5.3.1.9). Catalysed by glucose-6-phosphate isomerase: CEJ39_22920.
- alpha-D-Glucose 6-phosphate <=> beta-D-Fructose 6-phosphate (R02740, EC 5.3.1.9). Catalysed by glucose-6-phosphate isomerase: CEJ39_22920.
- D-Fructose 6-phosphate <=> D-Fructose 1,6-bisphosphate. Diphosphate + D-Fructose 6-phosphate <=> Orthophosphate + D-Fructose 1,6-bisphosphate (R00764, EC 2.7.1.90). Catalysed by ATP-dependent phosphofructokinase / diphosphate-dependent phosphofructokinase: CEJ39_17690.
- Pyruvate <=> Phosphoenolpyruvate. ATP + Pyruvate + H2O <=> AMP + Phosphoenolpyruvate + Orthophosphate (R00199, EC 2.7.9.2). Catalysed by pyruvate, water dikinase: CEJ39_15825.
- Acetate => Acetyl-CoA. ATP + Acetate + CoA <=> AMP + Diphosphate + Acetyl-CoA (R00235, EC 6.2.1.1). Catalysed by acetyl-CoA synthetase: acs (CEJ39_04870), CEJ39_11950.
- Acetaldehyde <=> Acetate. Acetaldehyde + NAD+ + H2O <=> Acetate + NADH + H+ (R00710, EC 1.2.1.3). Catalysed by aldehyde dehydrogenase (NAD+): CEJ39_06595, CEJ39_10155, CEJ39_22480.
- Acetaldehyde <=> Acetate. Acetaldehyde + NADP+ + H2O <=> Acetate + NADPH + H+ (R00711, EC 1.2.1.-). Catalysed by aldehyde dehydrogenase: CEJ39_19620.
- (S)-Lactate <=> Pyruvate. (S)-Lactate + NAD+ <=> Pyruvate + NADH + H+ (R00703, EC 1.1.1.27). Catalysed by L-lactate dehydrogenase: CEJ39_12660.
- Ethanol <=> Acetaldehyde. Ethanol + NADP+ <=> Acetaldehyde + NADPH + H+ (R00746, EC 1.1.1.2). Catalysed by alcohol dehydrogenase (NADP+): CEJ39_20620.
- Ethanol <=> Acetaldehyde. Ethanol + NAD+ <=> Acetaldehyde + NADH + H+ (R00754, EC 1.1.1.1). Catalysed by S-(hydroxymethyl)glutathione dehydrogenase / alcohol dehydrogenase: CEJ39_17035; alcohol dehydrogenase, propanol-preferring: CEJ39_22035.
- D-Glucose 1-phosphate <=> alpha-D-Glucose 6-phosphate (R00959, EC 5.4.2.2). Catalysed by phosphoglucomutase: CEJ39_18130.

Modules complete in this genome
- Glycolysis, core module involving three-carbon compounds (M00002)
- Gluconeogenesis, oxaloacetate => fructose-6P (M00003)
- Glycolysis (Embden-Meyerhof pathway), glucose => pyruvate (M00001)
- Pyruvate oxidation, pyruvate => acetyl-CoA (M00307)
